1298594.4 (emmamglass/ProbioticsAndWomensHealth): Pyrimidine metabolism
Organism: Veillonella denticariosi JCM 15641
54 reactions and 42 genes.
The model file names no subsystems; reactions are grouped by the subsystem or pathway that their identifiers have in BiGG, VMH, KEGG or MetaCyc, so a group may be only a fragment of its pathway.
Gene identifiers with a prefix, such as hli:HLI_15760, appear to be sequence matches in KEGG and can belong to other species.

reaction | equation | compartment | EC | gene rule | PMID
2',3'-Cyclic UMP 3'-nucleotidohydrolase | 2',3'-Cyclic UMP + H2O ⇌ 3'-UMP + H+ | cytosol | 3.1.4.16 | hli:HLI_15760 or plw:D5F53_27860 | -
3'-nucleotidase (3'-UMP) | H2O + 3'-UMP → Uridine + Phosphate | cytosol | 3.1.3.6 | hli:HLI_15760 or plw:D5F53_27860 | -
Cytidine Deaminase | H2O + H+ + Cytidine ⇌ NH3 + Uridine | cytosol | 3.5.4.5 | vrm:44547418_00425 | -
Uridine:Phosphate Alpha-D-Ribosyltransferase | Phosphate + Uridine ⇌ Uracil + Ribose 1-phosphate | cytosol | 2.4.2.2, 2.4.2.3 | vrm:44547418_00424 | -
deoxyuridine:orthophosphate 2-deoxy-D-ribosyltransferase | Phosphate + Deoxyuridine ⇌ Uracil + deoxyribose-1-phosphate | cytosol | 2.4.2.1, 2.4.2.23, 2.4.2.3 | vrm:44547418_00424 | -
UMP diphosphorylase | Uracil + PRPP → PPi + H+ + UMP | cytosol | 2.4.2.9 | vrm:44547418_01161 or vpr:Vpar_1234 | -
Rxnqt-4150 | UMP + H2O → Phosphate + Uridine | cytosol | 3.1.3.5 | vrm:44547418_01062 or lys:LBYS11_07040 or plw:D5F53_27860 or bana:BARAN1_0251 or bpf:BpOF4_05935 | -
Ump Kinase | ATP + H+ + UMP ⇌ UDP + ADP | cytosol | 2.7.4.14, 2.7.4.22, 2.7.4.4 | vrm:44547418_00844 or vrm:44547418_00874 | -
Thymidine:Phosphate Deoxy-Alpha-D-Ribosyltransferase | Phosphate + Thymidine ⇌ deoxyribose-1-phosphate + Thymine | cytosol | 2.4.2.2, 2.4.2.4 | vrm:44547418_00424 | -
5-Methylcytosine aminohydrolase | 5-Methylcytosine + H2O + H+ ⇌ Thymine + NH3 | cytosol | 3.5.4.1 | loki:Lokiarch_40350 | -
Cytidine:orthophosphate alpha-D-ribosyltransferase | Cytosine + Ribose 1-phosphate → Phosphate + Cytidine | cytosol | 2.4.2.2 | vrm:44547418_00424 | -
UTP:cytidine 5'-phosphotransferase | UTP + Cytidine ⇌ UDP + CMP + H+ | cytosol | 2.7.1.48 | - | -
2',3'-Cyclic CMP 3'-nucleotidohydrolase | 2',3'-Cyclic CMP + H2O ⇌ 3'-CMP + H+ | cytosol | 3.1.4.16 | hli:HLI_15760 or plw:D5F53_27860 | -
3'-nucleotidase (3'-cMP) | H2O + 3'-CMP → Cytidine + Phosphate | cytosol | 3.1.3.6 | hli:HLI_15760 or plw:D5F53_27860 | -
5'-Nucleotidase (Dcmp) | dCMP + H2O → Deoxycytidine + Phosphate | cytosol | 3.1.3.-, 3.1.3.5 | vrm:44547418_01062 or lys:LBYS11_07040 or plw:D5F53_27860 or bana:BARAN1_0251 or vrm:44547418_00296 or bpf:BpOF4_05935 | -
Deoxycytidine aminohydrolase | H2O + H+ + Deoxycytidine ⇌ NH3 + Deoxyuridine | cytosol | 3.5.4.14, 3.5.4.5 | vrm:44547418_00425 | -
Cytidine-5'-Monophosphate Phosphohydrolase | H2O + CMP → Phosphate + Cytidine | cytosol | 3.1.3.5, 3.1.3.91 | vrm:44547418_01062 or lys:LBYS11_07040 or plw:D5F53_27860 or bana:BARAN1_0251 or bpf:BpOF4_05935 | -
Cytidylate Kinase | ATP + CMP + H+ ⇌ CDP + ADP | cytosol | 2.7.4.14, 2.7.4.25 | vrm:44547418_00844 | -
2'-Deoxycytidine diphosphate:oxidized-thioredoxin 2'-oxidoreductase | CDP + trdrd ⇌ H2O + dCDP + trdox | cytosol | 1.17.4.1 | vrm:44547418_01703 or roc:HF520_04790 or vrm:44547418_01704 | -
Cytidylate Kinase | ATP + H+ + dCMP ⇌ dCDP + ADP | cytosol | 2.7.4.14, 2.7.4.25 | vrm:44547418_00844 | -
Dcdp Phosphotransferase | ATP + dCDP ⇌ dCTP + ADP | cytosol | 2.7.4.6 | vrm:44547418_00919 | -
Thioredoxin Reductase (Nadph) | trdox + NADPH + H+ ⇌ trdrd + NADP | cytosol | 1.6.4.5, 1.8.1.9 | rop:ROP_71870 or mkn:MKAN_27165 | -
2'-Deoxyuridine 5'-diphosphate:oxidized-thioredoxin | UDP + trdrd ⇌ dUDP + H2O + trdox | cytosol | 1.17.4.1 | vrm:44547418_01703 or roc:HF520_04790 or vrm:44547418_01704 | -
Dudp Phosphotransferase | ATP + dUDP ⇌ ADP + dUTP | cytosol | 2.7.4.6 | vrm:44547418_00919 | -
Dutp Pyrophosphatase | dUTP + H2O → PPi + 2 H+ + dUMP | cytosol | 3.6.1.19, 3.6.1.23 | ntr:B0W44_04475 or vrm:44547418_00453 or gct:GC56T3_0826 or vrm:44547418_00779 | -
5'-Nucleotidase (Dump) | dUMP + H2O → Deoxyuridine + Phosphate | cytosol | 3.1.3.5 | vrm:44547418_01062 or lys:LBYS11_07040 or plw:D5F53_27860 or bana:BARAN1_0251 or vrm:44547418_00296 or bpf:BpOF4_05935 | -
Dcmp Aminohydrolase | H2O + H+ + dCMP ⇌ NH3 + dUMP | cytosol | 3.5.4.12 | vrm:44547418_00980 | -
5,10-Methylenetetrahydrofolate:dUMP C-methyltransferase | 5-10-Methylenetetrahydrofolate + dUMP → Dihydrofolate + dTMP | cytosol | 2.1.1.45 | vrm:44547418_01477 | -
5'-nucleotidase (dTMP) | dTMP + H2O → Thymidine + Phosphate | cytosol | 3.1.3.35, 3.1.3.5 | vrm:44547418_01062 or lys:LBYS11_07040 or plw:D5F53_27860 or bana:BARAN1_0251 or vrm:44547418_00296 or bpf:BpOF4_05935 | -
Thymidylate Kinase | ATP + H+ + dTMP ⇌ ADP + dTDP | cytosol | 2.7.4.12, 2.7.4.13, 2.7.4.9 | vrm:44547418_00632 | -
Dtdp Phosphotransferase | dTDP + ATP ⇌ TTP + ADP | cytosol | 2.7.4.6 | vrm:44547418_00919 | -
ATP:dUMP phosphotransferase | ATP + H+ + dUMP ⇌ ADP + dUDP | cytosol | 2.7.4.4, 2.7.4.9 | vrm:44547418_00632 | -
ATP:CDP phosphotransferase | ATP + CDP ⇌ ADP + CTP | cytosol | 2.7.4.6 | vrm:44547418_00919 | -
Ctp Diphosphohydrolase (Diphosphate-Forming) | CTP + H2O → PPi + CMP + 2 H+ | cytosol | 3.6.1.-, 3.6.1.65, 3.6.1.8 | hpr:PARA_03980 | -
CARBPSYN-RXN | H2CO3 + H2O + 2 ATP + L-Glutamine → Carbamoylphosphate + 2 ADP + Phosphate + L-Glutamate + 2 H+ | cytosol | 6.3.5.5 | vrm:44547418_00586 or vrm:44547418_00587 or haxi:HAALTHF_04080n | -
ASPCARBTRANS-RXN | L-Aspartate + Carbamoylphosphate → N-Carbamoyl-L-aspartate + Phosphate + H+ | cytosol | 2.1.3.2 | vrm:44547418_00584 | -
Dihydroorotase | H+ + N-Carbamoyl-L-aspartate ⇌ H2O + S-Dihydroorotate | cytosol | 3.5.2.3 | vrm:44547418_00585 | -
(S)-Dihydroorotate:Nad+ Oxidoreductase | S-Dihydroorotate + NAD ⇌ NADH + H+ + Orotate | cytosol | 1.3.1.14, 1.3.3.2 | vrm:44547418_00589 | -
OPRT | Orotidylic acid + PPi + H+ ⇌ Orotate + PRPP | cytosol | 2.4.2.10 | vrm:44547418_00420 | -
3-Hydroxypropionate:Nadp+ Oxidoreductase | Hydracrylic acid + NADP ⇌ 3-Oxopropanoate + NADPH + H+ | cytosol | 1.1.1.-, 1.1.1.298 | strn:SNAG_0426 | -
Udpglucose Pyrophosphohydrolase | H2O + UDP-glucose → 2 H+ + Glucose-1-phosphate + UMP | cytosol | 3.6.1.45, 3.6.1.8, 3.6.1.9 | hpr:PARA_03980 | -
Dihydropyrimidinase | Hydrouracil + H2O ⇌ 3-Ureidopropanoate + H+ | cytosol | 3.5.2.2 | vrm:44547418_01348 | -
Beta-ureidopropionase | H2O + 2 H+ + 3-Ureidopropanoate → CO2 + NH3 + beta-Alanine | cytosol | 3.5.1.6 | vrm:44547418_00164 or rbn:RBXJA2T_00395 | -
5,6-Dihydrothymine amidohydrolase | Dihydrothymine + H2O ⇌ 3-Ureidoisobutyrate + H+ | cytosol | 3.5.2.2 | vrm:44547418_01348 | -
3-Ureidoisobutyrate amidohydrolase | H2O + 2 H+ + 3-Ureidoisobutyrate → L-3-Amino-isobutyrate + CO2 + NH3 | cytosol | 3.5.1.6 | vrm:44547418_00164 or rbn:RBXJA2T_00395 | -
(Z)-3-ureidoacrylate-peracid amidohydrolase | (2Z)-3-(carbamoylamino)prop-2-eneperoxoic acid + H2O ⇌ (2Z)-3-aminoprop-2-eneperoxoic acid + H+ + Carbamate | cytosol | 3.5.1.-, 3.5.1.110 | nfn:NFRAN_0219 | -
Ureidoacrylate Amidohydrolase | (2Z)-3-(carbamoylamino)prop-2-enoate + H2O → (2Z)-3-aminoprop-2-enoate + H+ + Carbamate | cytosol | 3.5.1.110 | nfn:NFRAN_0219 | -
ATP:UDP phosphotransferase | ATP + UDP ⇌ ADP + UTP | cytosol | 2.7.4.6 | vrm:44547418_00919 | -
CTP synthase | UTP + H2O + ATP + L-Glutamine → ADP + Phosphate + L-Glutamate + CTP + 2 H+ | cytosol | 6.3.4.2 | vrm:44547418_01684 | -
Utp:Ammonia Ligase (Adp-Forming) | ATP + NH3 + UTP → ADP + Phosphate + CTP + 2 H+ | cytosol | 6.3.4.2 | vrm:44547418_01684 | -
Uridine triphosphate pyrophosphohydrolase | H2O + UTP → PPi + 2 H+ + UMP | cytosol | 3.6.1.19, 3.6.1.8 | hpr:PARA_03980 | -
Atp:2'-Deoxy-5-Hydroxymethylcytidine-5'-Diphosphate Phosphotransferase | 2'-Deoxy-5-hydroxymethylcytidine-5'-diphosphate + ATP ⇌ 2'-Deoxy-5-hydroxymethylcytidine-5'-triphosphate + ADP | cytosol | 2.7.4.6 | vrm:44547418_00919 | -
ODCase | H+ + Orotidylic acid → CO2 + UMP | cytosol | 4.1.1.23 | vrm:44547418_00421 | -
Cytosine aminohydrolase | H2O + H+ + Cytosine → NH3 + Uracil | cytosol | 3.5.4.1 | loki:Lokiarch_40350 | -

Genes: hli:HLI_15760, plw:D5F53_27860, vrm:44547418_01062, lys:LBYS11_07040, bana:BARAN1_0251, vrm:44547418_00296, bpf:BpOF4_05935, vrm:44547418_01684, vrm:44547418_00844, vrm:44547418_00874, vrm:44547418_00586, vrm:44547418_00587, haxi:HAALTHF_04080n, rop:ROP_71870, mkn:MKAN_27165, ntr:B0W44_04475, vrm:44547418_00453, gct:GC56T3_0826, vrm:44547418_00779, vrm:44547418_00980, vrm:44547418_01703, roc:HF520_04790, vrm:44547418_01704, vrm:44547418_00420, vrm:44547418_00425, vrm:44547418_00589, strn:SNAG_0426, vrm:44547418_00424, hpr:PARA_03980, vrm:44547418_01477, vrm:44547418_00584, vrm:44547418_01348, vrm:44547418_00164, rbn:RBXJA2T_00395, nfn:NFRAN_0219, vrm:44547418_00919, vrm:44547418_00421, vrm:44547418_01161, vpr:Vpar_1234, vrm:44547418_00632, vrm:44547418_00585, loki:Lokiarch_40350